Path2Models BMID000000141539: Synthesis and degradation of ketone bodies
Organism: Desulfurococcus kamchatkensis (strain 1221n / DSM 18924)
2 reactions and 2 genes.
The model assigns no subsystems; reactions are grouped by the KEGG pathway of their KEGG reaction, so a group may be only a fragment of its pathway. Arrows are two-way because the pipeline did not curate directions.

- H(+) + CoA + (3S)-3-hydroxy-3-methylglutaryl-CoA(5-) ⇌ acetoacetyl-CoA(4-) + H2O + acetyl-CoA(4-) in the intracellular. acetyl-CoA:acetoacetyl-CoA C-acetyltransferase (thioester-hydrolysing, carboxymethyl-forming) (EC 2.3.3.10, 4.1.3.5), encoded by DKAM_RS01850.
- CoA + acetoacetyl-CoA(4-) ⇌ 2 acetyl-CoA(4-) in the intracellular. Acetyl-CoA:acetyl-CoA C-acetyltransferase (EC 2.3.1.16, 2.3.1.9), encoded by DKAM_RS03155.